Amino sugar and nucleotide sugar metabolism in [Clostridium] sp. CAG:217 / Clostridiales bacterium CIM:MAG 317 1 (metagenomic species pangenome msp_0285)
Subsystem of Gut microbiome atlas model msp_0285, a genome-scale metabolic model of [Clostridium] sp. CAG:217 / Clostridiales bacterium CIM:MAG 317 1 (metagenomic species pangenome msp_0285). It holds 18 reactions.
The model file names no subsystems; reactions are grouped by the subsystem or pathway that their identifiers have in BiGG, VMH, KEGG or MetaCyc, so a group may be only a fragment of its pathway.

reaction | equation | compartment | EC | gene rule | PMID
rxn00016: Hexosaminidase | H2O + Chitobiose → 2 N-Acetyl-D-glucosamine | cytosol | 3.2.1.52 | - | -
rxn00897: N-Acyl-D-glucosamine 2-epimerase | N-Acetyl-D-glucosamine ⇌ N-Acetyl-D-mannosamine | cytosol | 5.1.3.8 | - | -
rxn01951: ATP:N-acyl-D-mannosamine 6-phosphotransferase | ATP + N-Acetyl-D-mannosamine → ADP + N-Acetylmannosamine 6-phosphate | cytosol | 2.7.1.60 | - | -
rxn06883: Protein-N(pai)-phosphohistidine:sugar N(pai)-phosphotransferase | H+ + N-Acetyl-D-glucosamine + Protein N-pros-phosphohistidine → N-Acetyl-D-glucosamine 6-phosphate + Protein histidine | cytosol | 2.7.1.69 | - | -
rxn01484: N-Acetyl-D-glucosamine-6-phosphate amidohydrolase | H2O + N-Acetyl-D-glucosamine 6-phosphate → Acetate + D-Glucosamine phosphate | cytosol | 3.5.1.25 | - | -
rxn00552: D-Glucosamine-6-phosphate ketol-isomerase(deaminating) | H2O + D-Glucosamine phosphate ⇌ NH3 + D-fructose-6-phosphate | cytosol | 3.5.99.6 | - | -
rxn01485: D-Glucosamine 1-phosphate 1,6-phosphomutase | D-Glucosamine1-phosphate ⇌ D-Glucosamine phosphate | cytosol | 5.4.2.10, 5.4.2.2 | - | -
rxn02432: CDP-4-dehydro-3,6-dideoxy-D-glucose:NAD+ 3-oxydoreductase | NADH + H+ + CDP-4-dehydro-6-deoxy-D-glucose → H2O + NAD + CDP-4-dehydro-3,6-dideoxy-D-glucose | cytosol | 1.17.1.1 | - | -
rxn02433: CDP-4-dehydro-3,6-dideoxy-D-glucose:NADP+ 3-oxydoreductase | NADPH + H+ + CDP-4-dehydro-6-deoxy-D-glucose → H2O + NADP + CDP-4-dehydro-3,6-dideoxy-D-glucose | cytosol | 1.17.1.1 | - | -
rxn03638: Acetyl-CoA:D-glucosamine-1-phosphate N-acetyltransferase | Acetyl-CoA + D-Glucosamine1-phosphate → CoA + H+ + N-Acetyl-D-glucosamine1-phosphate | cytosol | 2.3.1.157, 2.3.1.4 | - | -
rxn00293: UTP:N-acetyl-alpha-D-glucosamine-1-phosphate uridylyltransferase | UTP + N-Acetyl-D-glucosamine1-phosphate ⇌ PPi + UDP-N-acetylglucosamine | cytosol | 2.7.7.23 | - | -
rxn00292: UDP-N-acetyl-D-glucosamine 2-epimerase | H2O + UDP-N-acetylglucosamine → UDP + N-Acetyl-D-mannosamine | cytosol | 5.1.3.14 | - | -
rxn00461: Phosphoenolpyruvate:UDP-N-acetyl-D-glucosamine | UDP-N-acetylglucosamine + Phosphoenolpyruvate ⇌ Phosphate + H+ + UDP-N-acetylglucosamine enolpyruvate | cytosol | 2.5.1.7 | - | -
rxn02284: UDP-N-acetylmuramate:NADP+ oxidoreductase | NADH + H+ + UDP-N-acetylglucosamine enolpyruvate → NAD + UDP-MurNAc | cytosol | 1.1.1.158 | - | -
rxn02285: UDP-N-acetylmuramate:NADP+ oxidoreductase | NADPH + H+ + UDP-N-acetylglucosamine enolpyruvate → NADP + UDP-MurNAc | cytosol | 1.1.1.158 | - | -
rxn07474 | 2-Oxoglutarate + UDP-L-Ara4N → L-Glutamate + UDP-L-Ara4O | cytosol | 2.6.1.- | - | -
rxn07476 | Undecaprenylphosphate + UDP-L-Ara4FN ⇌ UDP + Undecaprenyl phosphate alpha-L-Ara4FN | cytosol | 2.7.8.- | - | -
rxn08044: N-acetylmuramate 6-phosphate hydrolase | H2O + MurNAc 6-phosphate → D-Lactate + N-Acetyl-D-glucosamine 6-phosphate | cytosol | 4.2.1.126 | - | -